GCF_964246095.1 (pascalaldo/bigg_models_data): Transport (part 1 of 2)
Organism: an organism or community that the file does not name
148 reactions and 175 genes.
The model file names no subsystems; reactions are grouped by the subsystem or pathway that their identifiers have in BiGG, VMH, KEGG or MetaCyc, so a group may be only a fragment of its pathway.

- 2 hydroxy 3 methyl butanoate [cytosol] + H+ [cytosol] => 2 hydroxy 3 methyl butanoate [extracellular space] + H+ [extracellular space]. 2 hydroxy 3 methylbutanoate transport, no gene assigned.
- 2 Hydroxymethyl phenol [extracellular space] + H+ [extracellular space] <=> 2 Hydroxymethyl phenol [cytosol] + H+ [cytosol]. 2  hydroxymethyl phenol transport inout via proton symport, no gene assigned. MetaNetX MNXR94804.
- 2-Phosphoglycolate [extracellular space] + H+ [extracellular space] <=> 2-Phosphoglycolate [cytosol] + H+ [cytosol]. 2 Phosphoglycolate transport inout via proton symport, no gene assigned. MetaNetX MNXR94822.
- N-Acetyl-D-glucosamine [extracellular space] + Phosphoenolpyruvate [cytosol] => N-Acetyl-D-glucosamine 6-phosphate [cytosol] + Pyruvate [cytosol]. N-Acetyl-D-glucosamine transport via PEP:Pyr PTS, encoded by CLOINNGCF_964246095_04665 or (CLOINNGCF_964246095_13745 and CLOINNGCF_964246095_17795) or (CLOINNGCF_964246095_13745 and CLOINNGCF_964246095_17340 and CLOINNGCF_964246095_17795). MetaNetX MNXR95253.
- D-Galactose [extracellular space] + Phosphoenolpyruvate [cytosol] <=> D-Galactose 6-phosphate [cytosol] + Pyruvate [cytosol]. Galactose transport via PTS, encoded by CLOINNGCF_964246095_13745 and CLOINNGCF_964246095_17795 and CLOINNGCF_964246095_18270.
- Lactose [extracellular space] + Phosphoenolpyruvate [cytosol] <=> Lactose-6-phosphate [cytosol] + Pyruvate [cytosol]. Lactose transport via PEP:Pyr PTS, encoded by CLOINNGCF_964246095_18270. MetaNetX MNXR101001.
- Ala-Gln [extracellular space] + ATP [cytosol] + H2O [cytosol] => ADP [cytosol] + Ala-Gln [cytosol] + H+ [cytosol] + Phosphate [cytosol]. Dipeptide transport via ABC system ala-gln, no gene assigned.
- L-alanylglycine [extracellular space] + ATP [cytosol] + H2O [cytosol] => ADP [cytosol] + L-alanylglycine [cytosol] + H+ [cytosol] + Phosphate [cytosol]. Dipeptide transport via ABC system ala-gly, no gene assigned.
- Ala-His [extracellular space] + ATP [cytosol] + H2O [cytosol] => ADP [cytosol] + Ala-His [cytosol] + H+ [cytosol] + Phosphate [cytosol]. Dipeptide transport via ABC system ala-his, no gene assigned.
- Ala-Leu [extracellular space] + ATP [cytosol] + H2O [cytosol] => ADP [cytosol] + Ala-Leu [cytosol] + H+ [cytosol] + Phosphate [cytosol]. Dipeptide transport via ABC system ala-leu, no gene assigned.
- Ala-L-Thr-L [extracellular space] + ATP [cytosol] + H2O [cytosol] => ADP [cytosol] + Ala-L-Thr-L [cytosol] + H+ [cytosol] + Phosphate [cytosol]. Dipeptide transport via ABC system ala-thr, no gene assigned.
- L-Alanine [extracellular space] + ATP [cytosol] + H2O [cytosol] => ADP [cytosol] + L-Alanine [cytosol] + H+ [cytosol] + Phosphate [cytosol]. L-alanine transport via ABC system, encoded by CLOINNGCF_964246095_09575 or CLOINNGCF_964246095_09580 or CLOINNGCF_964246095_16460 or (CLOINNGCF_964246095_11260 and CLOINNGCF_964246095_11265 and CLOINNGCF_964246095_11270 and CLOINNGCF_964246095_11275 and CLOINNGCF_964246095_11280). MetaNetX MNXR95703.
- AMP [extracellular space] + H+ [extracellular space] => AMP [cytosol] + H+ [cytosol]. AMP transport inout via proton symport, no gene assigned. MetaNetX MNXR95831.
- Arbutin [extracellular space] + Phosphoenolpyruvate [cytosol] => Arbutin 6-phosphate [cytosol] + Pyruvate [cytosol]. Arbutin transport via PEPPyr PTS, encoded by CLOINNGCF_964246095_06765 or (CLOINNGCF_964246095_13745 and CLOINNGCF_964246095_17795) or (CLOINNGCF_964246095_04665 and CLOINNGCF_964246095_13745 and CLOINNGCF_964246095_17795). Rhea 34943, 34944; MetaNetX MNXR95932.
- L-Arabinose [extracellular space] + ATP [cytosol] + H2O [cytosol] => ADP [cytosol] + L-Arabinose [cytosol] + H+ [cytosol] + Phosphate [cytosol]. L-arabinose transport via ABC system (EC 3.6.3.17), encoded by CLOINNGCF_964246095_03845. MetaNetX MNXR95935.
- L-Arabinose [extracellular space] + H+ [extracellular space] => L-Arabinose [cytosol] + H+ [cytosol]. L-arabinose transport via proton symport, encoded by CLOINNGCF_964246095_04140. MetaNetX MNXR95936.
- L-Ascorbate [extracellular space] + Phosphoenolpyruvate [cytosol] => L-ascorbate-6-phosphate [cytosol] + Pyruvate [cytosol]. L-ascorbate transport via PEP:Pyr PTS, encoded by CLOINNGCF_964246095_12890 and CLOINNGCF_964246095_12895 and CLOINNGCF_964246095_13745 and CLOINNGCF_964246095_17795.
- L-Aspartate [extracellular space] + ATP [cytosol] + H2O [cytosol] => ADP [cytosol] + L-Aspartate [cytosol] + H+ [cytosol] + Phosphate [cytosol]. L-aspartate transport via ABC system (EC 3.6.3.21), encoded by CLOINNGCF_964246095_09575 or CLOINNGCF_964246095_09580 or CLOINNGCF_964246095_16460 or (CLOINNGCF_964246095_14670 and CLOINNGCF_964246095_16455). Rhea 29039, 29040; MetaNetX MNXR96103.
- ATP [cytosol] + Biotin [extracellular space] + H2O [cytosol] => ADP [cytosol] + Biotin [cytosol] + H+ [cytosol] + Phosphate [cytosol]. Biotin ABC transporter, encoded by CLOINNGCF_964246095_17060 and CLOINNGCF_964246095_17065 and CLOINNGCF_964246095_17070.
- ATP [cytosol] + Calcium [cytosol] + H2O [cytosol] => ADP [cytosol] + Calcium [extracellular space] + H+ [cytosol] + Phosphate [cytosol]. Calcium efflux  via ABC system (EC 3.6.3.8), encoded by CLOINNGCF_964246095_10440. Rhea 18105, 18106; MetaNetX MNXR96435.
- ATP [cytosol] + Cadmium [cytosol] + H2O [cytosol] => ADP [cytosol] + Cadmium [extracellular space] + H+ [cytosol] + Phosphate [cytosol]. Cadmium transport out via ABC system (EC 3.6.3.3, 3.6.3.46), encoded by CLOINNGCF_964246095_14185. Rhea 12132, 12133; MetaNetX MNXR96495.
- ATP [cytosol] + Choline sulfate [extracellular space] + H2O [cytosol] => ADP [cytosol] + Choline sulfate [cytosol] + H+ [cytosol] + Phosphate [cytosol]. Choline sulfate transport in via ABC system, encoded by CLOINNGCF_964246095_02495 or CLOINNGCF_964246095_08430. MetaNetX MNXR96706.
- CMP [extracellular space] + H+ [extracellular space] => CMP [cytosol] + H+ [cytosol]. CMP transport inout via proton symport, no gene assigned. MetaNetX MNXR96805.
- ATP [cytosol] + L-Carnitine [extracellular space] + H2O [cytosol] => ADP [cytosol] + L-Carnitine [cytosol] + H+ [cytosol] + Phosphate [cytosol]. L-carnitine transport via ABC system, encoded by CLOINNGCF_964246095_02495 or CLOINNGCF_964246095_08430. Rhea 38719, 38720; MetaNetX MNXR96905.
- ATP [cytosol] + L-Cysteine [extracellular space] + H2O [cytosol] => ADP [cytosol] + L-Cysteine [cytosol] + H+ [cytosol] + Phosphate [cytosol]. L-cysteine transport via ABC system (EC 3.6.3.21), encoded by CLOINNGCF_964246095_02375 or CLOINNGCF_964246095_09575 or CLOINNGCF_964246095_09580 or CLOINNGCF_964246095_16460. Rhea 29783, 29784; MetaNetX MNXR97025.
- D-Alanine [extracellular space] + H+ [extracellular space] => D-Alanine [cytosol] + H+ [cytosol]. D-alanine transport via proton symport, encoded by CLOINNGCF_964246095_09730 or CLOINNGCF_964246095_14165. Rhea 28903, 28904; MetaNetX MNXR97135.
- Dodecanoate (n-C12:0) [periplasm] + H+ [periplasm] => Dodecanoate (n-C12:0) [cytosol] + H+ [cytosol]. Dodecanoate transport via proton symport, no gene assigned. MetaNetX MNXR97210.
- Ala L asp L [extracellular space] + ATP [cytosol] + H2O [cytosol] => ADP [cytosol] + Ala L asp L [cytosol] + H+ [cytosol] + Phosphate [cytosol]. Dipeptide transport via ABC system  ala asp, encoded by CLOINNGCF_964246095_11185 and CLOINNGCF_964246095_11240 and CLOINNGCF_964246095_11245 and CLOINNGCF_964246095_11250. Rhea 37263, 37264; MetaNetX MNXR97467.
- ATP [cytosol] + Gly glu L [extracellular space] + H2O [cytosol] => ADP [cytosol] + Gly glu L [cytosol] + H+ [cytosol] + Phosphate [cytosol]. Dipeptide transport via ABC system  gly glu, encoded by CLOINNGCF_964246095_11185 and CLOINNGCF_964246095_11240 and CLOINNGCF_964246095_11245 and CLOINNGCF_964246095_11250. MetaNetX MNXR97468.
- ATP [cytosol] + H2O [cytosol] + Met L ala L C8H16N2O3S [extracellular space] => ADP [cytosol] + H+ [cytosol] + Met L ala L C8H16N2O3S [cytosol] + Phosphate [cytosol]. Dipeptide transport via ABC system  met ala, encoded by CLOINNGCF_964246095_11185 and CLOINNGCF_964246095_11240 and CLOINNGCF_964246095_11245 and CLOINNGCF_964246095_11250. MetaNetX MNXR97470.
- ATP [cytosol] + Gly asp L [extracellular space] + H2O [cytosol] => ADP [cytosol] + Gly asp L [cytosol] + H+ [cytosol] + Phosphate [cytosol]. Dipeptide transport via ABC system  gly asp, encoded by CLOINNGCF_964246095_11185 and CLOINNGCF_964246095_11240 and CLOINNGCF_964246095_11245 and CLOINNGCF_964246095_11250. MetaNetX MNXR142734.
- ATP [cytosol] + Gly pro L C7H12N2O3 [extracellular space] + H2O [cytosol] => ADP [cytosol] + Gly pro L C7H12N2O3 [cytosol] + H+ [cytosol] + Phosphate [cytosol]. Dipeptide transport via ABC system  gly pro L, encoded by CLOINNGCF_964246095_11185 and CLOINNGCF_964246095_11240 and CLOINNGCF_964246095_11245 and CLOINNGCF_964246095_11250. MetaNetX MNXR97472.
- ATP [cytosol] + Cys Gly [extracellular space] + H2O [cytosol] => ADP [cytosol] + Cys Gly [cytosol] + H+ [cytosol] + Phosphate [cytosol]. Dipeptide transport via ABC system  cgly, encoded by CLOINNGCF_964246095_11185 and CLOINNGCF_964246095_11240 and CLOINNGCF_964246095_11245 and CLOINNGCF_964246095_11250. MetaNetX MNXR96656.
- Ala L glu L [extracellular space] + ATP [cytosol] + H2O [cytosol] => ADP [cytosol] + Ala L glu L [cytosol] + H+ [cytosol] + Phosphate [cytosol]. Dipeptide transport via ABC system  ala glu, encoded by CLOINNGCF_964246095_11185 and CLOINNGCF_964246095_11240 and CLOINNGCF_964246095_11245 and CLOINNGCF_964246095_11250. MetaNetX MNXR97474.
- ATP [cytosol] + Gly asn L [extracellular space] + H2O [cytosol] => ADP [cytosol] + Gly asn L [cytosol] + H+ [cytosol] + Phosphate [cytosol]. Dipeptide transport via ABC system  gly asn, encoded by CLOINNGCF_964246095_11185 and CLOINNGCF_964246095_11240 and CLOINNGCF_964246095_11245 and CLOINNGCF_964246095_11250. MetaNetX MNXR97479.
- H+ [extracellular space] + D-Serine [extracellular space] => H+ [cytosol] + D-Serine [cytosol]. D-serine transport via proton symport, encoded by CLOINNGCF_964246095_14165. MetaNetX MNXR97798.
- DTMP [extracellular space] + H+ [extracellular space] => DTMP [cytosol] + H+ [cytosol]. DTMP transport inout via proton symport, no gene assigned. MetaNetX MNXR97805.
- ATP [cytosol] + Fe2+ [extracellular space] + H2O [cytosol] => ADP [cytosol] + Fe2+ [cytosol] + H+ [cytosol] + Phosphate [cytosol]. Iron (II) transport via ABC system, encoded by CLOINNGCF_964246095_00880 or CLOINNGCF_964246095_01095 or CLOINNGCF_964246095_02860 or CLOINNGCF_964246095_14725 or CLOINNGCF_964246095_18735 or (CLOINNGCF_964246095_02860 and CLOINNGCF_964246095_02865). MetaNetX MNXR99504.
- ATP [cytosol] + Iron (Fe3+) [extracellular space] + H2O [cytosol] => ADP [cytosol] + Iron (Fe3+) [cytosol] + H+ [cytosol] + Phosphate [cytosol]. Iron (III) transport via ABC system (EC 3.6.3.30), encoded by CLOINNGCF_964246095_04550 or CLOINNGCF_964246095_12180 or CLOINNGCF_964246095_12185 or CLOINNGCF_964246095_12190 or CLOINNGCF_964246095_17105 or (CLOINNGCF_964246095_12180 and CLOINNGCF_964246095_12185) or (CLOINNGCF_964246095_12180 and CLOINNGCF_964246095_12190) or (CLOINNGCF_964246095_12185 and CLOINNGCF_964246095_12190) or (CLOINNGCF_964246095_12180 and CLOINNGCF_964246095_12185 and CLOINNGCF_964246095_12190). Rhea 12332, 12333; MetaNetX MNXR99525.
- ATP [cytosol] + 2 Citrate [extracellular space] + Iron (Fe3+) [extracellular space] + H2O [cytosol] => ADP [cytosol] + 2 Citrate [cytosol] + Iron (Fe3+) [cytosol] + H+ [cytosol] + Phosphate [cytosol]. Iron  III  dicitrate transport via ABC system, encoded by CLOINNGCF_964246095_12180 or CLOINNGCF_964246095_12190 or (CLOINNGCF_964246095_12180 and CLOINNGCF_964246095_12190). MetaNetX MNXR99538.
- D-Fructose [extracellular space] + Phosphoenolpyruvate [cytosol] => D-Fructose 1-phosphate [cytosol] + Pyruvate [cytosol]. D-fructose transport via PEP:Pyr PTS, encoded by CLOINNGCF_964246095_04880 or CLOINNGCF_964246095_07755 or (CLOINNGCF_964246095_05210 and CLOINNGCF_964246095_08520) or (CLOINNGCF_964246095_05335 and CLOINNGCF_964246095_05340) or (CLOINNGCF_964246095_09505 and CLOINNGCF_964246095_12865) or (CLOINNGCF_964246095_17615 and CLOINNGCF_964246095_17620) or (CLOINNGCF_964246095_02905 and CLOINNGCF_964246095_06940 and CLOINNGCF_964246095_06945) or (CLOINNGCF_964246095_04880 and CLOINNGCF_964246095_13745 and CLOINNGCF_964246095_17795) or (CLOINNGCF_964246095_07760 and CLOINNGCF_964246095_13745 and CLOINNGCF_964246095_17795) or (CLOINNGCF_964246095_13745 and CLOINNGCF_964246095_14705 and CLOINNGCF_964246095_17795) or (CLOINNGCF_964246095_13745 and CLOINNGCF_964246095_14710 and CLOINNGCF_964246095_17795) or (CLOINNGCF_964246095_13745 and CLOINNGCF_964246095_14715 and CLOINNGCF_964246095_17795) or (CLOINNGCF_964246095_04365 and CLOINNGCF_964246095_05705 and CLOINNGCF_964246095_08315 and CLOINNGCF_964246095_11580) or (CLOINNGCF_964246095_05700 and CLOINNGCF_964246095_08385 and CLOINNGCF_964246095_13745 and CLOINNGCF_964246095_17795) or (CLOINNGCF_964246095_05790 and CLOINNGCF_964246095_11055 and CLOINNGCF_964246095_17295 and CLOINNGCF_964246095_17980) or (CLOINNGCF_964246095_14610 and CLOINNGCF_964246095_14615 and CLOINNGCF_964246095_14620 and CLOINNGCF_964246095_14630). MetaNetX MNXR99661.
- Galactitol [extracellular space] + Phosphoenolpyruvate [cytosol] => Galactitol 1-phosphate [cytosol] + Pyruvate [cytosol]. Galactitol transport via PEP:Pyr PTS, encoded by (CLOINNGCF_964246095_13745 and CLOINNGCF_964246095_17795) or (CLOINNGCF_964246095_04695 and CLOINNGCF_964246095_07130 and CLOINNGCF_964246095_20105) or (CLOINNGCF_964246095_04700 and CLOINNGCF_964246095_05535 and CLOINNGCF_964246095_07135) or (CLOINNGCF_964246095_04700 and CLOINNGCF_964246095_20095 and CLOINNGCF_964246095_20105) or (CLOINNGCF_964246095_04700 and CLOINNGCF_964246095_05535 and CLOINNGCF_964246095_13745 and CLOINNGCF_964246095_17795 and CLOINNGCF_964246095_20105). MetaNetX MNXR100018.
- D-Glucosamine [extracellular space] + Phosphoenolpyruvate [cytosol] => D-Glucosamine 6-phosphate [cytosol] + Pyruvate [cytosol]. D-glucosamine transport via PEP:Pyr PTS, encoded by CLOINNGCF_964246095_04665 or CLOINNGCF_964246095_10650 or (CLOINNGCF_964246095_13745 and CLOINNGCF_964246095_17795) or (CLOINNGCF_964246095_04405 and CLOINNGCF_964246095_13745 and CLOINNGCF_964246095_17795). MetaNetX MNXR100034.
- ATP [cytosol] + D-Glucose [extracellular space] + H2O [cytosol] => ADP [cytosol] + D-Glucose [cytosol] + H+ [cytosol] + Phosphate [cytosol]. D-glucose transport via ABC system (EC 3.6.3.17), encoded by CLOINNGCF_964246095_04275 or (CLOINNGCF_964246095_03840 and CLOINNGCF_964246095_03845 and CLOINNGCF_964246095_17700). MetaNetX MNXR100236.
- D-Glucose [extracellular space] + Phosphoenolpyruvate [cytosol] => D-Glucose 6-phosphate [cytosol] + Pyruvate [cytosol]. D-glucose transport via PEP:Pyr PTS, encoded by CLOINNGCF_964246095_02320 or CLOINNGCF_964246095_04415 or CLOINNGCF_964246095_07810 or CLOINNGCF_964246095_10650 or (CLOINNGCF_964246095_07800 and CLOINNGCF_964246095_08180) or (CLOINNGCF_964246095_04405 and CLOINNGCF_964246095_13745 and CLOINNGCF_964246095_17795) or (CLOINNGCF_964246095_13745 and CLOINNGCF_964246095_14705 and CLOINNGCF_964246095_17795) or (CLOINNGCF_964246095_13745 and CLOINNGCF_964246095_14710 and CLOINNGCF_964246095_17795) or (CLOINNGCF_964246095_13745 and CLOINNGCF_964246095_14715 and CLOINNGCF_964246095_17795) or (CLOINNGCF_964246095_04405 and CLOINNGCF_964246095_13745 and CLOINNGCF_964246095_17340 and CLOINNGCF_964246095_17795) or (CLOINNGCF_964246095_13745 and CLOINNGCF_964246095_14695 and CLOINNGCF_964246095_17340 and CLOINNGCF_964246095_17795). MetaNetX MNXR100237.
- ATP [cytosol] + L-Glutamine [extracellular space] + H2O [cytosol] => ADP [cytosol] + L-Glutamine [cytosol] + H+ [cytosol] + Phosphate [cytosol]. L-glutamine transport via ABC system (EC 3.6.3.21), encoded by CLOINNGCF_964246095_02375 or CLOINNGCF_964246095_09575 or CLOINNGCF_964246095_09580 or CLOINNGCF_964246095_16460. Rhea 29895, 29896; MetaNetX MNXR100258.
- ATP [cytosol] + L-Glutamate [extracellular space] + H2O [cytosol] => ADP [cytosol] + L-Glutamate [cytosol] + H+ [cytosol] + Phosphate [cytosol]. L-glutamate transport via ABC system (EC 3.6.3.21), encoded by CLOINNGCF_964246095_09575 or CLOINNGCF_964246095_09580 or CLOINNGCF_964246095_16460 or (CLOINNGCF_964246095_14670 and CLOINNGCF_964246095_16455). Rhea 29035, 29036; MetaNetX MNXR100299.
- L-Glutamate [extracellular space] + Sodium [extracellular space] => L-Glutamate [cytosol] + Sodium [cytosol]. Na+/glutamate symport, encoded by CLOINNGCF_964246095_17080. Rhea 29031, 29032; MetaNetX MNXR100285.
- ATP [cytosol] + Glycine betaine [extracellular space] + H2O [cytosol] => ADP [cytosol] + Glycine betaine [cytosol] + H+ [cytosol] + Phosphate [cytosol]. Glycine betaine transport via ABC system, encoded by CLOINNGCF_964246095_02495 or CLOINNGCF_964246095_08430 or CLOINNGCF_964246095_13575 or (CLOINNGCF_964246095_08430 and CLOINNGCF_964246095_16230 and CLOINNGCF_964246095_16235). Rhea 32783, 32784; MetaNetX MNXR100314.
- ATP [cytosol] + Glycerol 3-phosphate [extracellular space] + H2O [cytosol] => ADP [cytosol] + Glycerol 3-phosphate [cytosol] + H+ [cytosol] + Phosphate [cytosol]. Sn-Glycerol 3-phosphate transport via ABC system (EC 3.6.3.20), encoded by CLOINNGCF_964246095_17700. Rhea 21668, 21669; MetaNetX MNXR100320.
- ATP [cytosol] + Gly-Cys [extracellular space] + H2O [cytosol] => ADP [cytosol] + Gly-Cys [cytosol] + Phosphate [cytosol]. Gly-Cys ABC transporters, no gene assigned.
- ATP [cytosol] + Gly-Gln [extracellular space] + H2O [cytosol] => ADP [cytosol] + Gly-Gln [cytosol] + H+ [cytosol] + Phosphate [cytosol]. Dipeptide transport via ABC system gly-gln, no gene assigned.
- ATP [cytosol] + Glycine-glycine-glutamine tripeptide [extracellular space] + H2O [cytosol] => ADP [cytosol] + Glycine-glycine-glutamine tripeptide [cytosol] + H+ [cytosol] + Phosphate [cytosol]. Tripeptide transport, no gene assigned.
- ATP [cytosol] + Gly-Leu [extracellular space] + H2O [cytosol] => ADP [cytosol] + Gly-Leu [cytosol] + Phosphate [cytosol]. Gly-Leu ABC transporters, no gene assigned.
- ATP [cytosol] + Gly-Met [extracellular space] + H2O [cytosol] => ADP [cytosol] + Gly-Met [cytosol] + H+ [cytosol] + Phosphate [cytosol]. Dipeptide transport via ABC system gly-met, no gene assigned.
- ATP [cytosol] + Gly-Phe [extracellular space] + H2O [cytosol] => ADP [cytosol] + Gly-Phe [cytosol] + Phosphate [cytosol]. Gly-Phe ABC transporters, no gene assigned.
- ATP [cytosol] + Gly-Tyr [extracellular space] + H2O [cytosol] => ADP [cytosol] + Gly-Tyr [cytosol] + Phosphate [cytosol]. Gly-Try ABC transporters, no gene assigned.
- GMP [extracellular space] + H+ [extracellular space] => GMP [cytosol] + H+ [cytosol]. GMP transport inout via proton symport, no gene assigned. MetaNetX MNXR100385.
- ATP [cytosol] + Reduced glutathione [extracellular space] + H2O [cytosol] => ADP [cytosol] + Reduced glutathione [cytosol] + H+ [cytosol] + Phosphate [cytosol]. Glutathione transport, encoded by CLOINNGCF_964246095_02375 or CLOINNGCF_964246095_14670 or (CLOINNGCF_964246095_04550 and CLOINNGCF_964246095_08500) or (CLOINNGCF_964246095_04550 and CLOINNGCF_964246095_08500 and CLOINNGCF_964246095_13720).
- H+ [periplasm] + Hexadecanoate (n-C16:0) [periplasm] => H+ [cytosol] + Hexadecanoate (n-C16:0) [cytosol]. Hexadecanoate transport via proton symport, no gene assigned. MetaNetX MNXR100583.
- ATP [cytosol] + H2O [cytosol] + L-Histidine [extracellular space] => ADP [cytosol] + H+ [cytosol] + L-Histidine [cytosol] + Phosphate [cytosol]. L-histidine transport via ABC system (EC 3.6.3.21), encoded by CLOINNGCF_964246095_09575 or CLOINNGCF_964246095_09580 or CLOINNGCF_964246095_16460. Rhea 29891, 29892; MetaNetX MNXR100644.
- H+ [extracellular space] + Hydroquinone [extracellular space] <=> H+ [cytosol] + Hydroquinone [cytosol]. Hydroquinone transport inout via proton symport, no gene assigned. MetaNetX MNXR100703.
- ATP [cytosol] + H2O [cytosol] + L-Isoleucine [extracellular space] => ADP [cytosol] + H+ [cytosol] + L-Isoleucine [cytosol] + Phosphate [cytosol]. L-isoleucine transport via ABC system, encoded by CLOINNGCF_964246095_09575 or CLOINNGCF_964246095_09580 or CLOINNGCF_964246095_16460 or (CLOINNGCF_964246095_11260 and CLOINNGCF_964246095_11265 and CLOINNGCF_964246095_11270 and CLOINNGCF_964246095_11275 and CLOINNGCF_964246095_11280). Rhea 29819, 29820; MetaNetX MNXR100821.
- H+ [extracellular space] + L-Isoleucine [extracellular space] => H+ [cytosol] + L-Isoleucine [cytosol]. L isoleucine reversible transport via proton symport, encoded by CLOINNGCF_964246095_04265 or CLOINNGCF_964246095_16780 or (CLOINNGCF_964246095_04260 and CLOINNGCF_964246095_04265). MetaNetX MNXR100822.
- ATP [cytosol] + H2O [cytosol] + Myo-Inositol [extracellular space] => ADP [cytosol] + H+ [cytosol] + Myo-Inositol [cytosol] + Phosphate [cytosol]. Inositol transport in via ABC transport, encoded by CLOINNGCF_964246095_04275. MetaNetX MNXR100846.
- ATP [cytosol] + H2O [cytosol] + Potassium [extracellular space] => ADP [cytosol] + H+ [cytosol] + Potassium [cytosol] + Phosphate [cytosol]. Potassium ABC transporter (EC 3.6.3.10, 3.6.3.12), encoded by CLOINNGCF_964246095_10795 or (CLOINNGCF_964246095_10785 and CLOINNGCF_964246095_10790). Rhea 16777, 16778; MetaNetX MNXR100657.
- Potassium [extracellular space] <=> Potassium [cytosol]. Potassium transport via uniport (facilitated diffusion), encoded by CLOINNGCF_964246095_09935 or CLOINNGCF_964246095_10760 or (CLOINNGCF_964246095_10765 and CLOINNGCF_964246095_10770). Rhea 29463, 29464; MetaNetX MNXR100950.
- ATP [cytosol] + H2O [cytosol] + Lactose [extracellular space] => ADP [cytosol] + H+ [cytosol] + Lactose [cytosol] + Phosphate [cytosol]. Lactose transport via ABC system (import), encoded by CLOINNGCF_964246095_03840. MetaNetX MNXR101024.
- L-Cysteate [extracellular space] + ATP [cytosol] + H2O [cytosol] => L-Cysteate [cytosol] + ADP [cytosol] + H+ [cytosol] + Phosphate [cytosol]. Cysteate transport via ABC system, encoded by CLOINNGCF_964246095_14520. MetaNetX MNXR101033.
- ATP [cytosol] + H2O [cytosol] + L-Leucine [extracellular space] => ADP [cytosol] + H+ [cytosol] + L-Leucine [cytosol] + Phosphate [cytosol]. L-leucine transport via ABC system, encoded by CLOINNGCF_964246095_09575 or CLOINNGCF_964246095_09580 or CLOINNGCF_964246095_16460 or (CLOINNGCF_964246095_11260 and CLOINNGCF_964246095_11265 and CLOINNGCF_964246095_11270 and CLOINNGCF_964246095_11275 and CLOINNGCF_964246095_11280). Rhea 29807, 29808; MetaNetX MNXR101054.